One subsystem of ENGRO 2 (CompBtBs/FalseDiscoveriesAnalysis), a genome-scale metabolic model of Homo sapiens: 17 reactions and 19 genes.
The model file names no subsystems; reactions are grouped by the subsystem or pathway that their identifiers have in BiGG, VMH, KEGG or MetaCyc, so a group may be only a fragment of its pathway.

- aspartatec + ATPc + citrullinec => AMPc + argininosuccinatec + Hc + Ppic in the cytosol. ASS1 (EC 6.3.4.5), encoded by ASS1.
- argininosuccinatec <=> argininec + fumaratec in the cytosol. ASL (EC 4.3.2.1), encoded by ASL.
- Hc + ornithinec => CO2c + putrescinec in the cytosol. ODC1 (EC 4.1.1.17), encoded by ODC1.
- ametamc + putrescinec => 5mtac + Hc + spermidinec in the cytosol. SpermidineSynthase (EC 2.5.1.16), encoded by SRM.
- 5mtac + Pic => 5mdr1pc + adeninec in the cytosol. 5  methylthioadenosine phosphorylase (EC 2.4.2.28), encoded by MTAP.
- 5mdr1pc => 5mdru1pc in the cytosol. MRI1 (EC 5.3.1.23), no gene assigned.
- 5mdru1pc => dkmppc + H2Oc in the cytosol. MTRUD (EC 4.2.1.109), encoded by AQP8 or MIP or AQP5 or AQP2 or AQP4 or AQP1.
- dkmppc + H2Oc + O2c => 4methylthio2oxobutanoicacidc + formatec + 2 Hc + Pic in the cytosol. dkmppDegradation, no gene assigned.
- 4methylthio2oxobutanoicacidc + glutamatec => AKGc + methioninec in the cytosol. TAT (EC 2.6.1.5, 2.6.1.57), no gene assigned.
- SAMc + Hc => ametamc + CO2c in the cytosol. AMD1 (EC 4.1.1.50), encoded by AMD1.
- Lglu5semialdehydec <=> 1Pyrroline5carboxylatec + H2Oc + Hc in the cytosol. ALDH4A1, encoded by ALDH4A1.
- 1Pyrroline5carboxylatec + 2 Hc + NADHc => NADc + prolinec in the cytosol. P5CR2nadh (EC 1.5.1.2, 1.5.99.8), encoded by PYCR2.
- 4abutnc + H2Oc + NADc => 4aminobutyratec + 2 Hc + NADHc in the cytosol. Aminobutyraldehyde dehydrogenase (EC 1.2.1.-, 1.2.1.19, 1.2.1.3), no gene assigned.
- 1Pyrroline5carboxylatec + 2 Hc + NADPHc => NADPc + prolinec in the cytosol. P5CR2nadph (EC 1.5.1.2), encoded by PYCR2.
- FADc + prolinec => 1Pyrroline5carboxylatec + FADH2c + Hc in the cytosol. PRODH2 (EC 1.5.-.-, 1.5.99.8), encoded by PRODH2.
- 2 ATPc + glutaminec + H2Oc + HCO3c => 2 ADPc + carbamoylphosphatec + glutamatec + 2 Hc + Pic in the cytosol. CAD1 (EC 6.3.5.5), encoded by CAD.
- H2Oc + O2c + putrescinec => 4abutnc + H2O2c + NH3c in the cytosol. Putrescine:oxygen oxidoreductase (deaminating) (EC 1.4.3.10, 1.4.3.22, 1.4.3.6), encoded by AOC1 or AOC3 or AOC2.

Genes: CAD, ASS1, ASL, ODC1, SRM, AMD1, MTAP, AQP8, MIP, AQP5, AQP2, AQP4, AQP1, ALDH4A1, PYCR2, PRODH2, AOC1, AOC3, AOC2

Subsystem: Arginine and proline metabolism